Amino sugar and nucleotide sugar metabolism in Melissococcus plutonius (strain DAT561)
Subsystem of Path2Models BMID000000141279, a genome-scale metabolic model of Melissococcus plutonius (strain DAT561). It holds 31 reactions and 42 genes.
The model assigns no subsystems; reactions are grouped by the KEGG pathway of their KEGG reaction, so a group may be only a fragment of its pathway. Arrows are two-way because the pipeline did not curate directions.

1. UDP-glucose 4-epimerase (MNXR55998_i), EC 5.1.3.2
   UDP-D-glucose(2-) ⇌ UDP-alpha-D-galactose  (intracellular)
   Genes: MPD5_1111 or MPD5_1314 or MPD5_1389

2. UDP-glucose:alpha-D-galactose-1-phosphate uridylyltransferase (MNXR56013_i), EC 2.7.7.12
   alpha-D-galactose 1-phosphate(2-) + UDP-D-glucose(2-) ⇌ alpha-D-glucose 1-phosphate(2-) + UDP-alpha-D-galactose  (intracellular)
   Genes: MPD5_1313

3. alpha-D-Glucose 1-phosphate 1,6-phosphomutase (MNXR34277_i), EC 5.4.2.10, 5.4.2.2, 5.4.2.5, 5.4.2.6, 5.4.2.8
   alpha-D-glucose 6-phosphate(2-) ⇌ alpha-D-glucose 1-phosphate(2-)  (intracellular)
   Genes: MPD5_0717

4. UTP:alpha-D-glucose-1-phosphate uridylyltransferase (MNXR37123_i), EC 2.7.7.9
   H(+) + diphosphate(3-) + UDP-D-glucose(2-) ⇌ H(+) + UTP (3-) + alpha-D-glucose 1-phosphate(2-)  (intracellular)
   Genes: MPD5_1008

5. ATP:alpha-D-glucose-1-phosphate adenylyltransferase (MNXR33815_i), EC 2.7.7.27
   H(+) + ATP + alpha-D-glucose 1-phosphate(2-) ⇌ diphosphate(3-) + ADP-D-glucose  (intracellular)
   Genes: MPD5_0590 or MPD5_0591

6. UTP:N-acetyl-alpha-D-glucosamine-1-phosphate uridylyltransferase (MNXR5200_i), EC 2.7.7.23
   H(+) + diphosphate(3-) + UDP-N-acetyl-alpha-D-glucosamine(2-) ⇌ H(+) + UTP (3-) + N-acetyl-alpha-D-glucosamine 1-phosphate(2-)  (intracellular)
   Genes: MPD5_0103

7. Acetyl-CoA:D-glucosamine-1-phosphate N-acetyltransferase (MNXR2417_i), EC 2.3.1.157
   H(+) + CoA + N-acetyl-alpha-D-glucosamine 1-phosphate(2-) ⇌ acetyl-CoA(4-) + alpha-D-glucosamine 1-phosphate(1-)  (intracellular)
   Genes: MPD5_0103

8. acetyl-CoA:D-glucosamine-6-phosphate N-acetyltransferase (MNXR375_i), EC 2.3.1.4
   H(+) + CoA + N-acetyl-D-glucosamine 6-phosphate ⇌ acetyl-CoA(4-) + 2-ammonio-2-deoxy-D-glucopyranose 6-phosphate(1-)  (intracellular)
   Genes: MPD5_0974

9. L-glutamine:D-fructose-6-phosphate isomerase (deaminating) (MNXR37162_i), EC 2.6.1.16
   L-glutamine zwitterion + beta-D-fructofuranose 6-phosphate(2-) ⇌ 2-ammonio-2-deoxy-D-glucopyranose 6-phosphate(1-) + L-glutamate  (intracellular)
   Genes: MPD5_1096 or MPD5_1473

10. D-glucosamine-6-phosphate aminohydrolase (ketol isomerizing) (MNXR37125_i), EC 3.5.99.6
   H2O + 2-ammonio-2-deoxy-D-glucopyranose 6-phosphate(1-) ⇌ NH4(+) + beta-D-fructofuranose 6-phosphate(2-)  (intracellular)
   Genes: MPD5_1473 or MPD5_1096

11. alpha-D-Glucose 6-phosphate ketol-isomerase (MNXR35757_i), EC 5.3.1.9
   beta-D-fructofuranose 6-phosphate(2-) ⇌ alpha-D-glucose 6-phosphate(2-)  (intracellular)
   Genes: MPD5_0950

12. ATP:alpha-D-glucose 6-phosphotransferase (MNXR14890_i), EC 2.7.1.1, 2.7.1.2
   H(+) + alpha-D-glucose 6-phosphate(2-) + ADP ⇌ ATP + alpha-D-glucose  (intracellular)
   Genes: MPD5_1318

13. Polyphosphate:D-glucose 6-phosphotransferase (MNXR14977_i), EC 2.7.1.63
   an oligophosphate + alpha-D-glucose ⇌ an oligophosphate + alpha-D-glucose 6-phosphate(2-)  (intracellular)
   Genes: MPD5_1318

14. ATP:D-fructose 6-phosphotransferase (MNXR35952_i), EC 2.7.1.1, 2.7.1.4
   H(+) + ADP + beta-D-fructofuranose 6-phosphate(2-) ⇌ beta-D-fructofuranose + ATP  (intracellular)
   Genes: MPD5_1405

15. D-mannose-6-phosphate aldose-ketose-isomerase (MNXR35641_i), EC 5.3.1.8
   beta-D-fructofuranose 6-phosphate(2-) ⇌ D-mannopyranose 6-phosphate(2-)  (intracellular)
   Genes: MPD5_0496

16. Protein-N(pai)-phosphohistidine:sugar N(pai)-phosphotransferase (MNXR15097_i), EC 2.7.1.69
   2 H(+) + D-mannopyranose 6-phosphate(2-) + Protein histidine ⇌ D-mannopyranose + Protein N(pi)-phospho-L-histidine  (intracellular)
   Genes: MPD5_0016 or MPD5_0017 or MPD5_0018 or MPD5_0019 or MPD5_1284 or MPD5_1285 or MPD5_1286 or MPD5_1287 or MPD5_1483 or MPD5_1484 or MPD5_1485 or MPD5_1486

17. Protein-N(pai)-phosphohistidine:sugar N(pai)-phosphotransferase (MNXR15961_i), EC 2.7.1.69
   2 H(+) + N-acetyl-D-glucosamine 6-phosphate + Protein histidine ⇌ N-acetyl-D-glucosamine + Protein N(pi)-phospho-L-histidine  (intracellular)
   Genes: MPD5_0850

18. chitobiose N-acetylglucosaminohydrolase (MNXR5635_i), EC 3.2.1.52
   N,N'-diacetylchitobiose + H2O ⇌ 2 N-acetyl-D-glucosamine  (intracellular)
   Genes: MPD5_0185 or MPD5_1696

19. ATP:D-mannose 6-phosphotransferase (MNXR2949_i), EC 2.7.1.1, 2.7.1.7
   H(+) + D-mannopyranose 6-phosphate(2-) + ADP ⇌ D-mannopyranose + ATP  (intracellular)
   Genes: MPD5_0016 or MPD5_0017 or MPD5_0018 or MPD5_0019 or MPD5_1284 or MPD5_1285 or MPD5_1286 or MPD5_1287 or MPD5_1483 or MPD5_1484 or MPD5_1485 or MPD5_1486

20. N-Acetyl-D-glucosamine-6-phosphate amidohydrolase (MNXR542_i), EC 3.5.1.25
   H2O + N-acetyl-D-glucosamine 6-phosphate ⇌ acetate + 2-ammonio-2-deoxy-D-glucopyranose 6-phosphate(1-)  (intracellular)
   Genes: MPD5_0974

21. D-Glucosamine 1-phosphate 1,6-phosphomutase (MNXR4183_i), EC 5.4.2.10, 5.4.2.2
   alpha-D-glucosamine 1-phosphate(1-) ⇌ 2-ammonio-2-deoxy-D-glucopyranose 6-phosphate(1-)  (intracellular)
   Genes: MPD5_1102

22. UTP:alpha-D-galactose-1-phosphate uridylyltransferase (MNXR55540_i), EC 2.7.7.10
   H(+) + diphosphate(3-) + UDP-alpha-D-galactose ⇌ H(+) + UTP (3-) + alpha-D-galactose 1-phosphate(2-)  (intracellular)
   Genes: MPD5_1313

23. ATP:D-galactose 1-phosphotransferase (MNXR32659_i), EC 2.7.1.6
   H(+) + alpha-D-galactose 1-phosphate(2-) + ADP ⇌ ATP + D-galactopyranose  (intracellular)
   Genes: MPD5_1315

24. UDP-N-acetyl-D-glucosamine 2-epimerase (MNXR55977_i), EC 3.2.1.-, 3.2.1.183, 5.1.3.14
   H2O + UDP-N-acetyl-alpha-D-glucosamine(2-) ⇌ H(+) + UDP + N-acetyl-alpha-D-mannosamine  (intracellular)
   Genes: MPD5_0177 or MPD5_1384

25. UDP-N-acetyl-D-glucosamine 2-epimerase (MNXR55976_i), EC 5.1.3.14
   UDP-N-acetyl-alpha-D-glucosamine(2-) ⇌ UDP-N-acetyl-alpha-D-mannosamine  (intracellular)
   Genes: MPD5_0177 or MPD5_1384

26. Phosphoenolpyruvate:UDP-N-acetyl-D-glucosamine 1-carboxyvinyl-transferase (MNXR55980_i), EC 2.5.1.7
   UDP-N-acetyl-alpha-D-glucosamine(2-) + phosphoenolpyruvate ⇌ UDP-N-acetyl-3-O-(1-carboxylatovinyl)-alpha-D-glucosamine + phosphate  (intracellular)
   Genes: MPD5_0486 or MPD5_0751

27. UDP-N-acetylmuramate:NADP+ oxidoreductase (MNXR56251_i), EC 1.1.1.158
   H(+) + NADH(2-) + UDP-N-acetyl-3-O-(1-carboxylatovinyl)-alpha-D-glucosamine ⇌ UDP-N-acetyl-alpha-D-muramate + NAD(+)  (intracellular)
   Genes: MPD5_0298

28. UDP-N-acetylmuramate:NADP+ oxidoreductase (MNXR55988_i), EC 1.1.1.158
   H(+) + UDP-N-acetyl-3-O-(1-carboxylatovinyl)-alpha-D-glucosamine + NADPH ⇌ NADP(+) + UDP-N-acetyl-alpha-D-muramate  (intracellular)
   Genes: MPD5_0298

29. N-acetylmuramate 6-phosphate hydro-lyase (N-acetyl-D-glucosamine 6-phosphate forming) (MNXR393_i), EC 4.2.1.126
   (R)-lactate + N-acetyl-D-glucosamine 6-phosphate ⇌ N-acetyl-beta-muramate 6-phosphate + H2O  (intracellular)
   Genes: MPD5_1553

30. D-xylose xylohydrolase (MNXR14817_i), EC 3.2.1.37
   H2O + 1,4-beta-D-Xylan ⇌ D-xylose + 1,4-beta-D-Xylan  (intracellular)
   Genes: MPD5_1430 or MPD5_1693

31. alpha-L-arabinan arabinofuranohydrolase (MNXR14886_i), EC 3.2.1.55
   H2O + Arabinan ⇌ L-arabinopyranose + Arabinan  (intracellular)
   Genes: MPD5_0097 or MPD5_1693